Pentose phosphate pathway in an organism or community that the file does not name
Subsystem of SRR9274953.asm1 (Gibbons-Lab/2021_microbiome_course_data), a genome-scale metabolic model of an organism or community that the file does not name. It holds 14 reactions and 13 genes.
The model file names no subsystems; reactions are grouped by the subsystem or pathway that their identifiers have in BiGG, VMH, KEGG or MetaCyc, so a group may be only a fragment of its pathway.

reaction | equation | compartment | EC | gene rule | PMID
Sedoheptulose 1,7-bisphosphate D-glyceraldehyde-3-phosphate-lyase | Sedoheptulose 1,7-bisphosphate ⇌ Dihydroxyacetone phosphate + D-Erythrose 4-phosphate | cytosol | 4.1.2.13 | k141_515_1 or k141_952_73 | -
Transaldolase | Glyceraldehyde 3-phosphate + Sedoheptulose 7-phosphate ⇌ D-Erythrose 4-phosphate + D-Fructose 6-phosphate | cytosol | 2.2.1.2 | k141_986_7 | -
Transketolase | D-Erythrose 4-phosphate + D-Xylulose 5-phosphate ⇌ D-Fructose 6-phosphate + Glyceraldehyde 3-phosphate | cytosol | 2.2.1.1 | k141_986_6 | -
Transketolase | Alpha-D-Ribose 5-phosphate + D-Xylulose 5-phosphate ⇌ Glyceraldehyde 3-phosphate + Sedoheptulose 7-phosphate | cytosol | 2.2.1.1 | k141_986_6 | -
Glucose 6-phosphate dehydrogenase | D-Glucose 6-phosphate + NADP+ ⇌ 6-phospho-D-glucono-1,5-lactone + H+ + NADPH | cytosol | 1.1.1.363, 1.1.1.49 | k141_822_148 | -
6-phosphogluconolactonase | 6-phospho-D-glucono-1,5-lactone + H2O → 6-Phospho-D-gluconate + H+ | cytosol | 3.1.1.31 | k141_507_105 or k141_822_148 or k141_822_150 | -
6-phosphogluconate dehydratase | 6-Phospho-D-gluconate → 2-Dehydro-3-deoxy-D-gluconate 6-phosphate + H2O | cytosol | 4.2.1.12 | k141_855_37 | -
2-dehydro-3-deoxy-phosphogluconate aldolase | 2-Dehydro-3-deoxy-D-gluconate 6-phosphate → Glyceraldehyde 3-phosphate + Pyruvate | cytosol | 4.1.2.14, 4.1.2.55 | - | -
Phosphogluconate dehydrogenase | 6-Phospho-D-gluconate + NADP+ → CO2 + NADPH + D-Ribulose 5-phosphate | cytosol | 1.1.1.351, 1.1.1.44 | k141_822_151 | -
Ribulose 5-phosphate 3-epimerase | D-Ribulose 5-phosphate ⇌ D-Xylulose 5-phosphate | cytosol | 5.1.3.1 | k141_500_14 | -
Phosphoketolase (xylulose-5-phosphate utilizing) | Phosphate + D-Xylulose 5-phosphate → Acetyl phosphate + Glyceraldehyde 3-phosphate + H2O | cytosol | - | k141_756_5 | -
Ribose-5-phosphate isomerase | Alpha-D-Ribose 5-phosphate ⇌ D-Ribulose 5-phosphate | cytosol | 5.3.1.6 | k141_473_203 | -
Glucose 6 phosphate isomerase | D-Glucose 6-phosphate ⇌ Beta D glucose 6 phosphate | cytosol | 5.1.3.15, 5.3.1.9 | k141_377_31 | -
Beta-D-Glucose-6-phosphate NADP+ 1-oxoreductase | Beta D glucose 6 phosphate + NADP+ → 6-phospho-D-glucono-1,5-lactone + H+ + NADPH | cytosol | 1.1.1.363, 1.1.1.49 | k141_822_148 | -

Genes: k141_855_37, k141_515_1, k141_952_73, k141_822_148, k141_377_31, k141_822_151, k141_507_105, k141_822_150, k141_756_5, k141_500_14, k141_473_203, k141_986_7, k141_986_6